154288.73 (emmamglass/ProbioticsAndWomensHealth): Chlorocyclohexane and chlorobenzene degradation
Organism: Turicibacter sanguinis
5 reactions and 1 gene.
The model file names no subsystems; reactions are grouped by the subsystem or pathway that their identifiers have in BiGG, VMH, KEGG or MetaCyc, so a group may be only a fragment of its pathway.
The model names genes by KEGG entries, such as dpg:DESPIGER_0862. These are probably homologs, not this organism's own genes.

reaction | equation | compartment | EC | gene rule | PMID
4-carboxymethylenebut-2-en-4-olide lactonohydrolase | trans-4-Carboxymethylenebut-2-en-4-olide + H2O <-> Maleylacetate + H+ | cytosol | 3.1.1.45 | dpg:DESPIGER_0862 | -
4-Carboxymethylenebut-2-en-4-olide lactonohydrolase | 4-Carboxymethylenebut-2-en-4-olide + H2O <-> H+ + Maleylacetate | cytosol | 3.1.1.45 | dpg:DESPIGER_0862 | -
4-carboxymethylenebut-2-en-4-olide lactonohydrolase | 2,5-Dichloro-carboxymethylenebut-2-en-4-olide + H2O -> 2,5-Dichloro-4-oxohex-2-enedioate + H+ | cytosol | 3.1.1.45 | dpg:DESPIGER_0862 | -
2,3,5-trichlorodienelactone lactonohydrolase | 2,3,5-Trichlorodienelactone + H2O -> 2,3,5-Trichloromaleylacetate + H+ | cytosol | 3.1.1.45 | dpg:DESPIGER_0862 | -
Protoanemonin lactonohydrolase | Protoanemonin + H2O <-> cis-Acetylacrylate + H+ | cytosol | 3.1.1.45 | dpg:DESPIGER_0862 | -